Peptidoglycan biosynthesis - Mannheimia haemolytica D174
KEGG pathway mhao00550
Organism: Mannheimia haemolytica D174 (Prokaryotes > Bacteria > other Gammaproteobacteria > Mannheimia)
The steps and any description are KEGG's general ones. This genome's genes are matched to them by orthology.
Class: Metabolism > Glycan biosynthesis and metabolism

Reactions:
UDP-N-acetyl-alpha-D-glucosamine => UDP-N-acetyl-3-(1-carboxyvinyl)-D-glucosamine. Phosphoenolpyruvate + UDP-N-acetyl-alpha-D-glucosamine <=> UDP-N-acetyl-3-(1-carboxyvinyl)-D-glucosamine + Orthophosphate (R00660, EC 2.5.1.7). Catalysed by UDP-N-acetylglucosamine 1-carboxyvinyltransferase: J451_10980.
UDP-N-acetyl-3-(1-carboxyvinyl)-D-glucosamine => UDP-N-acetylmuramate. UDP-N-acetylmuramate + NAD+ <=> UDP-N-acetyl-3-(1-carboxyvinyl)-D-glucosamine + NADH + H+ (R03191, EC 1.3.1.98). Catalysed by UDP-N-acetylmuramate dehydrogenase: murB (J451_09700).
UDP-N-acetylmuramate => UDP-N-acetylmuramoyl-L-alanine. ATP + UDP-N-acetylmuramate + L-Alanine <=> ADP + Orthophosphate + UDP-N-acetylmuramoyl-L-alanine (R03193, EC 6.3.2.8). Catalysed by UDP-N-acetylmuramate--alanine ligase: murC (J451_05780).
UDP-N-acetylmuramoyl-L-alanine => UDP-N-acetylmuramoyl-L-alanyl-D-glutamate. ATP + UDP-N-acetylmuramoyl-L-alanine + D-Glutamate <=> ADP + Orthophosphate + UDP-N-acetylmuramoyl-L-alanyl-D-glutamate (R02783, EC 6.3.2.9). Catalysed by UDP-N-acetylmuramoylalanine--D-glutamate ligase: murD (J451_05765).
UDP-N-acetylmuramoyl-L-alanyl-gamma-D-glutamyl-L-lysine + D-Alanyl-D-alanine => UDPMurNAc(oyl-L-Ala-D-gamma-Glu-L-Lys-D-Ala-D-Ala). ATP + UDP-N-acetylmuramoyl-L-alanyl-gamma-D-glutamyl-L-lysine + D-Alanyl-D-alanine <=> ADP + Orthophosphate + UDPMurNAc(oyl-L-Ala-D-gamma-Glu-L-Lys-D-Ala-D-Ala) (R04573, EC 6.3.2.10). Catalysed by UDP-N-acetylmuramoyl-tripeptide--D-alanyl-D-alanine ligase: murF (J451_05755).
UDPMurNAc(oyl-L-Ala-D-gamma-Glu-L-Lys-D-Ala-D-Ala) + di-trans,poly-cis-Undecaprenyl phosphate => MurAc(oyl-L-Ala-D-gamma-Glu-L-Lys-D-Ala-D-Ala)-diphospho-undecaprenol. UDPMurNAc(oyl-L-Ala-D-gamma-Glu-L-Lys-D-Ala-D-Ala) + di-trans,poly-cis-Undecaprenyl phosphate <=> UMP + MurAc(oyl-L-Ala-D-gamma-Glu-L-Lys-D-Ala-D-Ala)-diphospho-undecaprenol (R05629, EC 2.7.8.13). Catalysed by phospho-N-acetylmuramoyl-pentapeptide-transferase: mraY (J451_05760).
MurAc(oyl-L-Ala-D-gamma-Glu-L-Lys-D-Ala-D-Ala)-diphospho-undecaprenol => Undecaprenyl-diphospho-N-acetylmuramoyl-(N-acetylglucosamine)-L-alanyl-gamma-D-glutamyl-L-lysyl-D-alanyl-D-alanine. MurAc(oyl-L-Ala-D-gamma-Glu-L-Lys-D-Ala-D-Ala)-diphospho-undecaprenol + UDP-N-acetyl-alpha-D-glucosamine <=> Undecaprenyl-diphospho-N-acetylmuramoyl-(N-acetylglucosamine)-L-alanyl-gamma-D-glutamyl-L-lysyl-D-alanyl-D-alanine + UDP (R05662, EC 2.4.1.227). Catalysed by UDP-N-acetylglucosamine--N-acetylmuramyl-(pentapeptide) pyrophosphoryl-undecaprenol N-acetylglucosamine transferase: J451_05775.
UDP-N-acetylmuramoyl-L-alanyl-D-glutamate => UDP-N-acetylmuramoyl-L-alanyl-gamma-D-glutamyl-meso-2,6-diaminopimelate. ATP + UDP-N-acetylmuramoyl-L-alanyl-D-glutamate + meso-2,6-Diaminoheptanedioate <=> ADP + Orthophosphate + UDP-N-acetylmuramoyl-L-alanyl-gamma-D-glutamyl-meso-2,6-diaminopimelate (R02788, EC 6.3.2.13). Catalysed by UDP-N-acetylmuramoyl-L-alanyl-D-glutamate--2,6-diaminopimelate ligase: J451_05750.
UDP-N-acetylmuramoyl-L-alanyl-gamma-D-glutamyl-meso-2,6-diaminopimelate + D-Alanyl-D-alanine => UDP-N-acetylmuramoyl-L-alanyl-D-glutamyl-6-carboxy-L-lysyl-D-alanyl-D-alanine. ATP + UDP-N-acetylmuramoyl-L-alanyl-gamma-D-glutamyl-meso-2,6-diaminopimelate + D-Alanyl-D-alanine <=> ADP + Orthophosphate + UDP-N-acetylmuramoyl-L-alanyl-D-glutamyl-6-carboxy-L-lysyl-D-alanyl-D-alanine (R04617, EC 6.3.2.10). Catalysed by UDP-N-acetylmuramoyl-tripeptide--D-alanyl-D-alanine ligase: murF.
UDP-N-acetylmuramoyl-L-alanyl-D-glutamyl-6-carboxy-L-lysyl-D-alanyl-D-alanine + di-trans,poly-cis-Undecaprenyl phosphate => Undecaprenyl-diphospho-N-acetylmuramoyl-L-alanyl-D-glutamyl-meso-2,6-diaminopimeloyl-D-alanyl-D-alanine. UDP-N-acetylmuramoyl-L-alanyl-D-glutamyl-6-carboxy-L-lysyl-D-alanyl-D-alanine + di-trans,poly-cis-Undecaprenyl phosphate <=> UMP + Undecaprenyl-diphospho-N-acetylmuramoyl-L-alanyl-D-glutamyl-meso-2,6-diaminopimeloyl-D-alanyl-D-alanine (R05630, EC 2.7.8.13). Catalysed by phospho-N-acetylmuramoyl-pentapeptide-transferase: mraY.
Undecaprenyl-diphospho-N-acetylmuramoyl-L-alanyl-D-glutamyl-meso-2,6-diaminopimeloyl-D-alanyl-D-alanine => Undecaprenyl-diphospho-N-acetylmuramoyl-(N-acetylglucosamine)-L-alanyl-D-glutamyl-meso-2,6-diaminopimeloyl-D-alanyl-D-alanine. Undecaprenyl-diphospho-N-acetylmuramoyl-L-alanyl-D-glutamyl-meso-2,6-diaminopimeloyl-D-alanyl-D-alanine + UDP-N-acetyl-alpha-D-glucosamine <=> Undecaprenyl-diphospho-N-acetylmuramoyl-(N-acetylglucosamine)-L-alanyl-D-glutamyl-meso-2,6-diaminopimeloyl-D-alanyl-D-alanine + UDP (R05032, EC 2.4.1.227). Catalysed by UDP-N-acetylglucosamine--N-acetylmuramyl-(pentapeptide) pyrophosphoryl-undecaprenol N-acetylglucosamine transferase: J451_05775.
UDP-N-acetyl-3-(1-carboxyvinyl)-D-glucosamine => UDP-N-acetylmuramate. UDP-N-acetylmuramate + NADP+ <=> UDP-N-acetyl-3-(1-carboxyvinyl)-D-glucosamine + NADPH + H+ (R03192, EC 1.3.1.98). Catalysed by UDP-N-acetylmuramate dehydrogenase: murB.
D-Alanine <=> D-Alanyl-D-alanine. ATP + 2 D-Alanine <=> ADP + Orthophosphate + D-Alanyl-D-alanine (R01150, EC 6.3.2.4). Catalysed by D-alanine-D-alanine ligase: ddl (J451_05785).
trans,trans-Farnesyl diphosphate => di-trans,poly-cis-Undecaprenyl diphosphate. trans,trans-Farnesyl diphosphate + 8 Isopentenyl diphosphate <=> di-trans,poly-cis-Undecaprenyl diphosphate + 8 Diphosphate (R06447, EC 2.5.1.31). Catalysed by undecaprenyl diphosphate synthase: J451_13315.

Other genes on the map:
J451_02715: peptidoglycan transglycosylase [K03814; EC 2.4.99.28]
mrcA (J451_04565): penicillin-binding protein 1a [K05366; EC 2.4.99.28, 3.4.16.4]
mrcB (J451_06420): bifunctional glycosyl transferase/transpeptidase [K05365; EC 2.4.99.28, 3.4.16.4]
J451_05770: cell division protein FtsW [K03588; EC 2.4.99.28]
J451_07620: cell wall shape-determining protein [K05837; EC 2.4.99.28]
J451_07625: penicillin-binding protein 2 [K05515; EC 3.4.16.4]
J451_05745: cell division protein FtsI [K03587; EC 3.4.16.4]
J451_07610: D-alanyl-D-alanine carboxypeptidase [K07258; EC 3.4.16.4]
J451_12100: D-alanyl-D-alanine carboxypeptidase [K07259; EC 3.4.16.4, 3.4.21.-]
